AGORA2 Lachnoclostridium nov ERR1022388: NAD metabolism
Organism: Lachnoclostridium nov ERR1022388
16 reactions and 12 genes.
Reactions are grouped by the subsystem they have in other AGORA2 strains.

- L-aspartate + H2O + O2 → Hydrogen peroxide + Ammonium + Oxaloacetate in the cytoplasm. L-aspartate oxidase (EC 1.4.3.16), encoded by ERR1022388.contigs.RAST.CDS.2261.
- L-aspartate + Fumarate → H+ + Iminoaspartate + Succinate in the cytoplasm. L-aspartate oxidase (EC 1.4.3.16), no gene assigned.
- Dihydroxyacetone phosphate + Iminoaspartate → 2 H2O + phosphate + quinolinate(2-) in the cytoplasm. quinolinate synthase (EC 4.1.99.-), encoded by ERR1022388.contigs.RAST.CDS.2260.
- 2 H+ + 5-Phospho-alpha-D-ribose 1-diphosphate + quinolinate(2-) → CO2 + Nicotinate D-ribonucleotide + Diphosphate in the cytoplasm. Nicotinate-Nucleotide Diphosphorylase (Carboxylating) (EC 2.4.2.19), encoded by ERR1022388.contigs.RAST.CDS.2262.
- ATP + H+ + Nicotinate D-ribonucleotide → Deamino-NAD+ + Diphosphate in the cytoplasm. Nicotinate-Nucleotide Adenylyltransferase (EC 2.7.7.1, 2.7.7.18), encoded by ERR1022388.contigs.RAST.CDS.2308.
- ATP + Deamino-NAD+ + Ammonium → AMP + H+ + NAD+ + Diphosphate in the cytoplasm. NAD synthase (nh3) (EC 6.3.1.5, 6.3.5.1), encoded by ERR1022388.contigs.RAST.CDS.1151 or ERR1022388.contigs.RAST.CDS.1105.
- ATP + Deamino-NAD+ + L-glutamine + H2O → AMP + L-glutamate + H+ + NAD+ + Diphosphate in the cytoplasm. NAD Synthase (Glutamine-Hydrolysing) (EC 6.3.5.1), encoded by ERR1022388.contigs.RAST.CDS.1105.
- 5,6-Dimethylbenzimidazole + Nicotinate D-ribonucleotide → N1-(5-Phospho-alpha-D-ribosyl)-5,6-dimethylbenzimidazole + H+ + Nicotinate in the cytoplasm. Nicotinate-nucleotide dimethylbenzimidazole phosphoribosyltransferase (EC 2.4.2.21), encoded by ERR1022388.contigs.RAST.CDS.1249.
- H+ + Nicotinate + 5-Phospho-alpha-D-ribose 1-diphosphate → Nicotinate D-ribonucleotide + Diphosphate in the cytoplasm. NAPRTase (EC 2.4.2.11), encoded by ERR1022388.contigs.RAST.CDS.1326.
- H2O + Nicotinate D-ribonucleotide → Nicotinate D-ribonucleoside + phosphate in the cytoplasm. Nicotinate D-Ribonucleotide Phosphohydrolase (EC 3.1.3.-, 3.1.3.5), encoded by ERR1022388.contigs.RAST.CDS.1186.
- H+ + Nicotinate + alpha-D-Ribose 1-phosphate ⇌ Nicotinate D-ribonucleoside + phosphate in the cytoplasm. nucleotide phosphatase (EC 2.4.2.1), encoded by ERR1022388.contigs.RAST.CDS.1337.
- L-aspartate + O2 → Hydrogen peroxide + H+ + Iminoaspartate in the cytoplasm. L-aspartate oxidase (EC 1.4.3.16), encoded by ERR1022388.contigs.RAST.CDS.2261.
- ATP + NAD+ → ADP + H+ + NADP+ in the cytoplasm. NAD Kinase (EC 2.7.1.23), encoded by ERR1022388.contigs.RAST.CDS.2481.
- dTTP + NAD+ → dTDP + H+ + NADP+ in the cytoplasm. NAD kinase (dTTP) (EC 2.7.1.23), encoded by ERR1022388.contigs.RAST.CDS.2481.
- phosphate + N-Ribosylnicotinamide ⇌ H+ + Nicotinamide + alpha-D-Ribose 1-phosphate in the cytoplasm. Purine-Nucleoside Phosphorylase (EC 2.4.2.-, 2.4.2.1), encoded by ERR1022388.contigs.RAST.CDS.1337.
- H2O + Nicotinamide → Nicotinate + Ammonium in the cytoplasm. nicotinamidase (EC 3.5.1.19), encoded by ERR1022388.contigs.RAST.CDS.1921.

Genes: ERR1022388.contigs.RAST.CDS.2261, ERR1022388.contigs.RAST.CDS.2481, ERR1022388.contigs.RAST.CDS.1151, ERR1022388.contigs.RAST.CDS.1105, ERR1022388.contigs.RAST.CDS.1326, ERR1022388.contigs.RAST.CDS.1921, ERR1022388.contigs.RAST.CDS.2308, ERR1022388.contigs.RAST.CDS.1249, ERR1022388.contigs.RAST.CDS.2262, ERR1022388.contigs.RAST.CDS.1337, ERR1022388.contigs.RAST.CDS.1186, ERR1022388.contigs.RAST.CDS.2260